Cardiolipin Biosynthesis CL(i-14:0/i-16:0/i-19:0/i-19:0) (SMP0063202, PW064161)

Organism: Homo sapiens
Category: Disease

Description
Cardiolipin (CL) is an important component of the inner mitochondrial membrane where it constitutes about 20% of the total lipid composition. It is essential for the optimal function of numerous enzymes that are involved in mitochondrial energy metabolism. (Wikipedia) Cardiolipin biosynthesis occurs mainly in the mitochondria, but there also exists an alternative synthesis route for CDP-diacylglycerol that takes place in the endoplasmic reticulum. This second route may supplement this pathway. All membrane-localized enzymes are coloured dark green in the image. First, dihydroxyacetone phosphate (or glycerone phosphate) from glycolysis is used by the cytosolic enzyme glycerol-3-phosphate dehydrogenase [NAD(+)] to synthesize sn-glycerol 3-phosphate. Second, the mitochondrial outer membrane enzyme glycerol-3-phosphate acyltransferase esterifies an acyl-group to the sn-1 position of sn-glycerol 3-phosphate to form 1-acyl-sn-glycerol 3-phosphate (lysophosphatidic acid or LPA). Third, the enzyme 1-acyl-sn-glycerol-3-phosphate acyltransferase converts LPA into phosphatidic acid (PA or 1,2-diacyl-sn-glycerol 3-phosphate) by esterifying an acyl-group to the sn-2 position of the glycerol backbone. PA is then transferred to the inner mitochondrial membrane to continue cardiolipin synthesis. Fourth, magnesium-dependent phosphatidate cytidylyltransferase catalyzes the conversion of PA into CDP-diacylglycerol. Fifth, CDP-diacylglycerol--glycerol-3-phosphate 3-phosphatidyltransferase synthesizes phosphatidylglycerophosphate (PGP). Sixth, phosphatidylglycerophosphatase and protein-tyrosine phosphatase dephosphorylates PGP to form phosphatidylglycerol (PG). Last, cardiolipin synthase catalyzes the synthesis of cardiolipin by transferring a phosphatidyl group from a second CDP-diacylglycerol to PG. It requires a divalent metal cation cofactor. Newly synthesized cardiolipins undergo remodeling, a process carried out by the enzyme tafazzin. A mutated tafazzin gene disrupts this post-synthetic remodeling and causes Barth syndrome (BTHS), an X-linked human disease (PMID: 16973164). BTHS patients seem to lack acyl specificity and consequently, many potential cardiolipin species can exist (PMID: 16226238).

Reactions
1. NADH + Dihydroxyacetone phosphate + Hydrogen Ion => NAD + Glycerol 3-phosphate; enzyme: Glycerol-3-phosphate dehydrogenase [NAD(+)], cytoplasmic (GPD1)
2. Isotetradecanoyl-CoA + Glycerol 3-phosphate => Coenzyme A + LPA(i-14:0/0:0); enzyme: Glycerol-3-phosphate acyltransferase 1, mitochondrial (GPAM)
3. LPA(i-14:0/0:0) + Isohexadecanoyl-CoA => Coenzyme A + PA(i-14:0/i-16:0); enzyme: 1-acyl-sn-glycerol-3-phosphate acyltransferase epsilon (AGPAT5)
4. Cytidine triphosphate + PA(i-14:0/i-16:0) => CDP-DG(i-14:0/i-16:0) + Pyrophosphate; enzyme: Phosphatidate cytidylyltransferase 2 (CDS2); EC 2.7.7.41
5. CDP-DG(i-14:0/i-16:0) + Glycerol 3-phosphate => Cytidine monophosphate + PGP(i-14:0/i-16:0); enzyme: CDP-diacylglycerol--glycerol-3-phosphate 3-phosphatidyltransferase, mitochondrial (PGS1); EC 2.7.8.5
6. Water + PGP(i-14:0/i-16:0) => PG(i-14:0/i-16:0) + Phosphate; enzyme: Phosphatidylglycerophosphatase and protein-tyrosine phosphatase 1 (PTPMT1)
7. PG(i-14:0/i-16:0) + CDP-DG(i-19:0/i-19:0) => Cytidine monophosphate + CL(i-14:0/i-16:0/i-19:0/i-19:0); enzyme: Cardiolipin synthase (CRLS1)

Linked pathways
Glycolysis via Dihydroxyacetone phosphate

Proteins
Phosphatidate cytidylyltransferase 2 (CDS2, O95674); Cardiolipin synthase (CRLS1, Q9UJA2); CDP-diacylglycerol--glycerol-3-phosphate 3-phosphatidyltransferase, mitochondrial (PGS1, Q32NB8); Glycerol-3-phosphate acyltransferase 1, mitochondrial (GPAM, Q9HCL2); Glycerol-3-phosphate dehydrogenase [NAD(+)], cytoplasmic (GPD1, P21695); Phosphatidylglycerophosphatase and protein-tyrosine phosphatase 1 (PTPMT1, Q8WUK0); 1-acyl-sn-glycerol-3-phosphate acyltransferase epsilon (AGPAT5, Q9NUQ2)

Metabolites
CDP-DG(i-14:0/i-16:0); CDP-DG(i-19:0/i-19:0); CL(i-14:0/i-16:0/i-19:0/i-19:0); Coenzyme A; Cytidine monophosphate; Cytidine triphosphate; Dihydroxyacetone phosphate; Glycerol 3-phosphate; Hydrogen Ion; Isohexadecanoyl-CoA; Isotetradecanoyl-CoA; LPA(i-14:0/0:0); NAD; NADH; PA(i-14:0/i-16:0); PG(i-14:0/i-16:0); PGP(i-14:0/i-16:0); Phosphate; Pyrophosphate; Water

References
PMID 16678169, PMID 21173190, PMID 22409430, PMID 18238778, PMID 16460752, PMID 24549054, PMID 7772607, PMID 14702039, PMID 17974005